Path2Models BMID000000140453: Purine metabolism
Organism: Methanosarcina mazei (strain ATCC BAA-159 / DSM 3647 / Goe1 / Go1 / JCM 11833 / OCM 88)
68 reactions and 100 genes.
The model assigns no subsystems; reactions are grouped by the KEGG pathway of their KEGG reaction, so a group may be only a fragment of its pathway. Arrows are two-way because the pipeline did not curate directions.

- pyruvate + ATP ⇌ H(+) + ADP + phosphoenolpyruvate in the intracellular. ATP:pyruvate 2-O-phosphotransferase (EC 2.7.1.40), encoded by pyk [MM_0715] or ndk [MM_2464] or ppsA [MM_2723] or MetaCyc_GCK2_735_MONOMER. KEGG R00200.
- H(+) + pyruvate + GTP ⇌ H(+) + GDP(2-) + phosphoenolpyruvate in the intracellular. GTP:pyruvate 2-O-phosphotransferase (EC 2.7.1.40), encoded by pyk [MM_0715] or ndk [MM_2464]. KEGG R00430.
- thioredoxin + GDP(2-) ⇌ thioredoxin disulfide + H2O + dGDP in the intracellular. 2'-Deoxyguanosine 5'-diphosphate:oxidized-thioredoxin 2'-oxidoreductase (EC 1.17.4.1), encoded by MM_RS14680 [MM_2830]. KEGG R02019.
- H(+) + ATP + dGDP ⇌ dGTP(3-) + ADP in the intracellular. ATP:dGDP phosphotransferase (EC 2.7.4.6), encoded by ndk [MM_2464] or pyk [MM_0715] or MetaCyc_GCK2_2522_MONOMER. KEGG R01857.
- thioredoxin + GTP ⇌ thioredoxin disulfide + H2O + dGTP(3-) in the intracellular. 2'-Deoxyguanosine 5'-triphosphate:oxydized-thioredoxin 2'-oxidoreductase (EC 1.17.4.2), encoded by nrdD [MM_1367]. KEGG R02020.
- diphosphate(3-) + DNA ⇌ dGTP(3-) + DNA in the intracellular. Deoxyguanosine 5'-triphosphate:DNA deoxynucleotidyltransferase (DNA-directed) (EC 2.7.7.7), encoded by MM_RS06445 [MM_1246] or MM_RS06975 [MM_1345] or priL [MM_1396] or MM_RS10390 [MM_2004]. KEGG R00376.
- H2O + dGTP(3-) ⇌ H(+) + diphosphate(3-) + dGMP(2-) in the intracellular. 2'-Deoxyguanosine 5'-triphosphate diphosphohydrolase (EC 3.5.4.25, 3.6.1.-, 3.6.1.19, 3.6.1.23, 3.6.1.55, 3.6.1.56), encoded by MM_RS03155 [MM_0603]. KEGG R01855.
- H2O + dGMP(2-) ⇌ 2'-deoxyguanosine + phosphate in the intracellular. 2'-Deoxyguanosine 5'-monophosphate phosphohydrolase (EC 3.1.3.2, 3.1.3.31, 3.1.3.5, 3.1.3.6, 3.6.1.11), encoded by surE [MM_1391]. KEGG R01968.
- H(+) + dGMP(2-) + ADP ⇌ ATP + 2'-deoxyguanosine in the intracellular. ATP:deoxyguanosine 5'-phosphotransferase (EC 2.7.1.113, 2.7.1.74), encoded by surE [MM_1391]. KEGG R01967.
- H2O + L-glutamine zwitterion + 5-phosphoribosyl diphosphate ⇌ diphosphate(3-) + 5-phosphonato-D-ribosylaminium(1-) + L-glutamate in the intracellular. 5-phosphoribosylamine:diphosphate phospho-alpha-D-ribosyltransferase (glutamate-amidating) (EC 2.4.2.14), encoded by purF [MM_0341] or MetaCyc_GCK2_355_MONOMER. KEGG R01072.
- H2O + 5'-xanthylate(2-) + ATP + L-glutamine zwitterion ⇌ 2 H(+) + diphosphate(3-) + GMP(3-) + AMP + L-glutamate in the intracellular. Xanthosine-5'-phosphate:L-glutamine amido-ligase (AMP-forming) (EC 6.3.4.1, 6.3.5.2), encoded by guaA [MM_1218] or MM_RS06570 [MM_1270] or MM_RS11295 [MM_2180] or MetaCyc_GCK2_2491_MONOMER or MetaCyc_GCK2_1248_MONOMER or MetaCyc_GCK2_1302_MONOMER or MetaCyc_GCK2_2237_MONOMER. KEGG R01231.
- H2O + ATP + L-glutamine zwitterion + N(2)-formyl-N(1)-(5-phospho-D-ribosyl)glycinamide(2-) ⇌ H(+) + 2-(Formamido)-N1-(5-prime-phosphoribosyl)acetamidine + ADP + L-glutamate + phosphate in the intracellular. 5'-Phosphoribosylformylglycinamide:L-glutamine amido-ligase (ADP-forming) (EC 6.3.5.3), encoded by purL [MM_0860] or purS [MM_2806] or purQ [MM_2807] or MetaCyc_GCK2_884_MONOMER or MetaCyc_GCK2_2867_MONOMER or MetaCyc_GCK2_2868_MONOMER. KEGG R04463.
- H(+) + ATP + 2-(Formamido)-N1-(5-prime-phosphoribosyl)acetamidine ⇌ H(+) + 5-amino-1-(5-phosphonato-D-ribosyl)imidazol-3-ium + ADP + phosphate in the intracellular. 2-(Formamido)-N1-(5-phosphoribosyl)acetamidine cyclo-ligase (ADP-forming) (EC 6.3.3.1), encoded by purM [MM_1416] or MetaCyc_GCK2_1454_MONOMER. KEGG R04208.
- 2 H(+) + 5-amino-1-(5-phosphonato-D-ribosyl)imidazole-4-carboxylate ⇌ CO(2) + 5-amino-1-(5-phosphonato-D-ribosyl)imidazol-3-ium in the intracellular. 1-(5-phospho-D-ribosyl)-5-amino-4-imidazolecarboxylate carboxy-lyase (EC 4.1.1.21), encoded by MetaCyc_GCK2_1657_MONOMER or MetaCyc_GCK2_2203_MONOMER or MetaCyc_GCK2_2416_MONOMER. KEGG R04209.
- 2 H(+) + carbamoyl phosphate(2-) + ADP ⇌ CO(2) + NH4(+) + ATP in the intracellular. ATP:carbamate phosphotransferase (EC 2.7.2.2), no gene assigned. KEGG R00150.
- H(+) + adenine + H2O ⇌ NH4(+) + hypoxanthine in the intracellular. Adenine aminohydrolase (EC 3.5.4.2), encoded by ade [MM_2910] or MetaCyc_GCK2_2971_MONOMER. KEGG R01244.
- hypoxanthine + 5-phosphoribosyl diphosphate ⇌ diphosphate(3-) + IMP(2-) in the intracellular. IMP:diphosphate phospho-D-ribosyltransferase (EC 2.4.2.8), encoded by MetaCyc_GCK2_1925_MONOMER. KEGG R01132.
- H(+) + IMP(2-) + L-aspartate(1-) + GTP ⇌ 2 H(+) + GDP(2-) + N(6)-(1,2-dicarboxylatoethyl)-AMP(4-) + phosphate in the intracellular. IMP:L-aspartate ligase (GDP-forming) (EC 6.3.4.4), encoded by MM_RS04200 [MM_0801] or MetaCyc_GCK2_825_MONOMER. KEGG R01135.
- AMP + fumarate(2-) ⇌ N(6)-(1,2-dicarboxylatoethyl)-AMP(4-) in the intracellular. N6-(1,2-dicarboxyethyl)AMP AMP-lyase (fumarate-forming) (EC 4.3.2.2), encoded by purB [MM_0941] or MetaCyc_GCK2_966_MONOMER. KEGG R01083.
- H(+) + GTP + ADP ⇌ ATP + GDP(2-) in the intracellular. ATP:GDP phosphotransferase (EC 2.7.4.6, 2.7.4.8), encoded by ndk [MM_2464] or pyk [MM_0715] or MetaCyc_GCK2_2522_MONOMER. KEGG R00330.
- H(+) + H2O + GTP ⇌ H(+) + GDP(2-) + phosphate in the intracellular. GTP phosphohydrolase (EC 3.6.1.15, 3.6.1.3, 3.6.1.5, 3.6.5.-, 3.6.5.1, 3.6.5.2, 3.6.5.3, 3.6.5.4, 3.6.5.5, 3.6.5.6, 3.6.5.n1), encoded by MetaCyc_GCK2_2321_MONOMER. KEGG R00335.
- inosine + phosphate ⇌ IMP(2-) + H2O in the intracellular. Inosine 5'-monophosphate phosphohydrolase (EC 3.1.3.1, 3.1.3.31, 3.1.3.5), encoded by surE [MM_1391]. KEGG R01126.
- H2O + ITP(3-) ⇌ H(+) + diphosphate(3-) + IMP(2-) in the intracellular. Inosine 5'-triphosphate pyrophosphohydrolase (EC 3.6.1.-, 3.6.1.19, 3.6.1.8), encoded by MM_RS03155 [MM_0603]. KEGG R00720.
- IMP(2-) + H2O ⇌ 5-formamido-1-(5-phospho-D-ribosyl)imidazole-4-carboxamide(2-) in the intracellular. IMP 1,2-hydrolase (decyclizing) (EC 2.1.2.3, 3.5.4.10), encoded by purH [MM_0898]. KEGG R01127.
- 10-formyltetrahydrofolate(2-) + 5-amino-1-(5-phospho-D-ribosyl)imidazole-4-carboxamide(2-) ⇌ 5-formamido-1-(5-phospho-D-ribosyl)imidazole-4-carboxamide(2-) + (6S)-5,6,7,8-tetrahydrofolate in the intracellular. 10-Formyltetrahydrofolate:5'-phosphoribosyl-5-amino-4-imidazolecarboxamide formyltransferase (EC 2.1.2.3), encoded by purH [MM_0898] or MM_RS03105 [MM_0593] or MM_RS07705 [MM_1493] or purN [MM_0443] or MetaCyc_GCK2_922_MONOMER. KEGG R04560.
- ATP + 5-amino-1-(5-phospho-D-ribosyl)imidazole-4-carboxamide(2-) + formate ⇌ 5-formamido-1-(5-phospho-D-ribosyl)imidazole-4-carboxamide(2-) + ADP + phosphate in the intracellular. 5-formaminoimidazole-4-carboxamide-1-beta-D-ribofuranosyl 5'-monophosphate synthetase (EC 6.3.4.-), encoded by MM_RS03105 [MM_0593] or MM_RS07705 [MM_1493] or purH [MM_0898] or MetaCyc_GCK2_1531_MONOMER or MetaCyc_GCK2_2974_MONOMER. KEGG R06975.
- H(+) + N(2)-formyl-N(1)-(5-phospho-D-ribosyl)glycinamide(2-) + (6S)-5,6,7,8-tetrahydrofolate ⇌ 10-formyltetrahydrofolate(2-) + N(1)-(5-phospho-D-ribosyl)glycinamide(1-) in the intracellular. 10-Formyltetrahydrofolate:5'-phosphoribosylglycinamide formyltransferase (EC 2.1.2.2), encoded by purN [MM_0443] or purH [MM_0898] or MetaCyc_GCK2_460_MONOMER. KEGG R04325.
- H(+) + N(1)-(5-phospho-D-ribosyl)glycinamide(1-) + ADP + phosphate ⇌ glycine + ATP + 5-phosphonato-D-ribosylaminium(1-) in the intracellular. 5-Phospho-D-ribosylamine:glycine ligase (ADP-forming) (EC 6.3.4.13), encoded by purD [MM_0144] or MetaCyc_GCK2_150_MONOMER. KEGG R04144.
- H(+) + NADH(2-) + 5'-xanthylate(2-) ⇌ IMP(2-) + H2O + NAD(+) in the intracellular. IMP:NAD+ oxidoreductase (EC 1.1.1.205), encoded by MetaCyc_GCK2_260_MONOMER or MetaCyc_GCK2_492_MONOMER. KEGG R01130.
- ATP ⇌ diphosphate(3-) + 3',5'-cyclic AMP(1-) in the intracellular. ATP diphosphate-lyase (cyclizing; 3',5'-cyclic-AMP-forming) (EC 4.6.1.1), encoded by cyaB [MM_0868] or MetaCyc_GCK2_892_MONOMER. KEGG R00089.
- ATP + A 3'-phosphopolynucleotide ⇌ diphosphate(3-) + A 3'-phosphopolynucleotide in the intracellular. ATP:polynucleotide adenylyltransferase (EC 2.7.7.19, 2.7.7.48, 2.7.7.6), encoded by MM_RS03120 [MM_0596] or spt4 [MM_0597] or MM_RS09115 [MM_1758] or MM_RS09125 [MM_1759] or MM_RS09745 [MM_1880] or MM_RS11175 [MM_2158] or rpoA2 [MM_2270] or MM_RS11765 [MM_2271] or rpoB [MM_2272] or MM_RS11775 [MM_2273] or MM_RS11780 [MM_2274] or MM_RS13150 [MM_2537] or MM_RS17955 [MM_2626] or MM_RS07245 [MM_1398]. KEGG R00435.
- A 3'-phosphopolynucleotide + GTP ⇌ diphosphate(3-) + A 3'-phosphopolynucleotide in the intracellular. GTP:RNA guanylyltransferase (DNA-directed) (EC 2.7.7.48, 2.7.7.6), encoded by MM_RS03120 [MM_0596] or spt4 [MM_0597] or MM_RS09115 [MM_1758] or MM_RS09125 [MM_1759] or MM_RS09745 [MM_1880] or MM_RS11175 [MM_2158] or rpoA2 [MM_2270] or MM_RS11765 [MM_2271] or rpoB [MM_2272] or MM_RS11775 [MM_2273] or MM_RS11780 [MM_2274] or MM_RS13150 [MM_2537] or MM_RS17955 [MM_2626] or MM_RS07245 [MM_1398]. KEGG R00441.
- diphosphate(3-) + DNA ⇌ dATP + DNA in the intracellular. Deoxyadenosine 5'-triphosphate:DNA deoxynucleotidyltransferase (DNA-directed) (EC 2.7.7.7), encoded by MM_RS06445 [MM_1246] or MM_RS06975 [MM_1345] or priL [MM_1396] or MM_RS10390 [MM_2004]. KEGG R00375.
- thioredoxin + ATP ⇌ thioredoxin disulfide + H2O + dATP in the intracellular. 2'-Deoxyadenosine 5'-triphosphate:oxydized-thioredoxin 2'-oxidoreductase (EC 1.17.4.2), encoded by nrdD [MM_1367]. KEGG R02014.
- ATP + dADP ⇌ dATP + ADP in the intracellular. ATP:dADP phosphotransferase (EC 2.7.4.6), encoded by ndk [MM_2464] or pyk [MM_0715] or MetaCyc_GCK2_2522_MONOMER. KEGG R01137.
- pyruvate + dATP ⇌ H(+) + dADP + phosphoenolpyruvate in the intracellular. dATP:pyruvate 2-O-phosphotransferase (EC 2.7.1.40), encoded by pyk [MM_0715] or ndk [MM_2464]. KEGG R01138.
- thioredoxin + ADP ⇌ thioredoxin disulfide + H2O + dADP in the intracellular. 2'-Deoxyadenosine 5'-diphosphate:oxidized-thioredoxin 2'-oxidoreductase (EC 1.17.4.1), encoded by MM_RS14680 [MM_2830] or MetaCyc_GCK2_2891_MONOMER. KEGG R02017.
- dADP + ADP ⇌ ATP + dAMP in the intracellular. ATP:dAMP phosphotransferase (EC 2.7.4.11, 2.7.4.3), encoded by MM_RS11120 [MM_2148]. KEGG R01547.
- H2O + dAMP ⇌ 2'-deoxyadenosine + phosphate in the intracellular. 2'-Deoxyadenosine 5'-monophosphate phosphohydrolase (EC 3.1.3.5), encoded by surE [MM_1391]. KEGG R02088.
- H(+) + dAMP + ADP ⇌ ATP + 2'-deoxyadenosine in the intracellular. ATP:deoxyadenosine 5'-phosphotransferase (EC 2.7.1.74, 2.7.1.76), encoded by surE [MM_1391]. KEGG R02089.
- pyruvate + dGTP(3-) ⇌ H(+) + dGDP + phosphoenolpyruvate in the intracellular. dGTP:pyruvate 2-O-phosphotransferase (EC 2.7.1.40), encoded by pyk [MM_0715] or ndk [MM_2464]. KEGG R01858.
- adenine + 5-phosphoribosyl diphosphate ⇌ diphosphate(3-) + AMP in the intracellular. AMP:diphosphate phospho-D-ribosyltransferase (EC 2.4.2.7, 2.4.2.8), encoded by hpt [MM_1876] or MetaCyc_GCK2_1925_MONOMER. KEGG R00190.
- 2 H(+) + diphosphate(3-) + GMP(3-) + AMP ⇌ NH4(+) + 5'-xanthylate(2-) + ATP in the intracellular. Xanthosine-5'-phosphate:ammonia ligase (AMP-forming) (EC 6.3.4.1, 6.3.5.2), encoded by guaA [MM_1218] or MM_RS06570 [MM_1270] or MM_RS11295 [MM_2180]. KEGG R01230.
- H2O + 5'-xanthylate(2-) ⇌ xanthosine + phosphate in the intracellular. Xanthosine 5'-phosphate phosphohydrolase (EC 3.1.3.5), encoded by surE [MM_1391]. KEGG R02719.
- 9H-xanthine + alpha-D-ribose 1-phosphate(2-) ⇌ xanthosine + phosphate in the intracellular. Xanthosine:orthophosphate ribosyltransferase (EC 2.4.2.-, 2.4.2.1), no gene assigned. KEGG R02297.
- H(+) + diphosphate(3-) + 5'-xanthylate(2-) ⇌ XTP(3-) + H2O in the intracellular. XTP pyrophosphohydrolase (EC 3.6.1.-, 3.6.1.19), encoded by MM_RS03155 [MM_0603]. KEGG R02720.
- 9H-xanthine + 5-phosphoribosyl diphosphate ⇌ diphosphate(3-) + 5'-xanthylate(2-) in the intracellular. XMP:pyrophosphate phosphoribosyltransferase (EC 2.4.2.22, 2.4.2.8), encoded by MM_RS00400 [MM_0078] or MetaCyc_GCK2_78_MONOMER or MetaCyc_GCK2_1292_MONOMER. KEGG R02142.
- H2O + GTP ⇌ H(+) + diphosphate(3-) + GMP(3-) in the intracellular. GTP diphosphohydrolase (diphosphate-forming) (EC 3.5.4.25, 3.6.1.19, 3.6.1.55, 3.6.1.8, 3.6.1.9), encoded by MM_RS03155 [MM_0603]. KEGG R00426.
- guanosine + phosphate ⇌ GMP(3-) + H2O in the intracellular. Guanosine 5'-monophosphate phosphohydrolase (EC 3.1.3.1, 3.1.3.2, 3.1.3.25, 3.1.3.31, 3.1.3.5, 3.1.3.6, 3.6.1.11), encoded by surE [MM_1391]. KEGG R01227.
- guanine + 5-phosphoribosyl diphosphate ⇌ diphosphate(3-) + GMP(3-) in the intracellular. GMP:diphosphate 5-phospho-alpha-D-ribosyltransferase (EC 2.4.2.22, 2.4.2.7, 2.4.2.8), encoded by MM_RS00400 [MM_0078] or hpt [MM_1876]. KEGG R01229.
- dITP + H2O ⇌ H(+) + diphosphate(3-) + dIMP in the intracellular. 2'-Deoxyinosine-5'-triphosphate pyrophosphohydrolase (EC 3.6.1.-, 3.6.1.19), encoded by MM_RS03155 [MM_0603]. KEGG R03531.
- diphosphate(3-) + 3',5'-cyclic GMP(1-) ⇌ GTP in the intracellular. GTP diphosphate-lyase (cyclizing; 3',5'-cyclic-GMP-forming) (EC 4.6.1.1, 4.6.1.2), encoded by cyaB [MM_0868]. KEGG R00434.
- 5-phosphoribosyl diphosphate + 5-amino-4-imidazolecarboxyamide ⇌ diphosphate(3-) + 5-amino-1-(5-phospho-D-ribosyl)imidazole-4-carboxamide(2-) in the intracellular. 1-(5'-Phosphoribosyl)-5-amino-4-imidazolecarboxamide:pyrophosphate phosphoribosyltransferase (EC 2.4.2.7), encoded by hpt [MM_1876]. KEGG R04378.
- (2S)-2-[5-amino-1-(5-O-phosphonato-beta-D-ribosyl)imidazole-4-carboxamido]succinate ⇌ 5-amino-1-(5-phospho-D-ribosyl)imidazole-4-carboxamide(2-) + fumarate(2-) in the intracellular. 1-(5'-Phosphoribosyl)-5-amino-4-(N-succinocarboxamide)-imidazole AMP-lyase (EC 4.3.2.2), encoded by purB [MM_0941] or MetaCyc_GCK2_966_MONOMER. KEGG R04559.
- H(+) + ATP + sulfate ⇌ diphosphate(3-) + adenosine 5'-phosphosulfate in the intracellular. ATP:sulfate adenylyltransferase (EC 2.7.7.4), encoded by MetaCyc_GCK2_602_MONOMER. KEGG R00529.
- H(+) + AMP + 5-phosphoribosyl diphosphate ⇌ ATP + D-ribose 5-phosphate in the intracellular. ATP:D-ribose-5-phosphate diphosphotransferase (EC 2.7.6.1), encoded by MM_RS11425 [MM_2205] or MetaCyc_GCK2_2262_MONOMER. KEGG R01049.
- alpha-D-ribose 1-phosphate(2-) ⇌ D-ribose 5-phosphate in the intracellular. D-Ribose 1,5-phosphomutase (EC 5.4.2.2, 5.4.2.7), encoded by glmM [MM_1521]. KEGG R01057.
- H(+) + (2S)-2-[5-amino-1-(5-O-phosphonato-beta-D-ribosyl)imidazole-4-carboxamido]succinate + ADP + phosphate ⇌ ATP + L-aspartate(1-) + 5-amino-1-(5-phosphonato-D-ribosyl)imidazole-4-carboxylate in the intracellular. 1-(5-Phosphoribosyl)-5-amino-4-carboxyimidazole:L-aspartate ligase (ADP-forming) (EC 6.3.2.6), encoded by purC [MM_0855] or MetaCyc_GCK2_879_MONOMER. KEGG R04591.
- 5-amino-1-(5-phosphonato-D-ribosyl)imidazole-4-carboxylate ⇌ 5-carboxylatoamino-1-(5-O-phosphonato-D-ribosyl)imidazole(3-) in the intracellular. 5-carboxyamino-1-(5-phospho-D-ribosyl)imidazole carboxymutase (EC 5.4.99.18), encoded by purE [MM_2149] or MM_RS12240 [MM_2360]. KEGG R07405.
- ATP + ADP ⇌ ATP + ADP in the intracellular. ATP:ADP phosphatransferase (EC 2.4.2.12, 2.7.4.6, 3.6.4.10), encoded by ndk [MM_2464] or pyk [MM_0715]. KEGG R00124.
- AMP + ATP ⇌ 2 ADP in the intracellular. ATP:AMP phosphotransferase (EC 2.7.4.3), encoded by MM_RS11120 [MM_2148] or MetaCyc_GCK2_2202_MONOMER. KEGG R00127.
- H(+) + ATP + IDP ⇌ ITP(3-) + ADP in the intracellular. ATP:IDP phosphotransferase (EC 2.7.4.6), encoded by ndk [MM_2464]. KEGG R00722.
- 2 H(+) + guanosine 3',5'-bis(diphosphate) + phosphate ⇌ H(+) + guanosine 3'-diphosphate 5'-triphosphate + H2O in the intracellular. guanosine 3'-diphosphate 5'-triphosphate 5'-phosphohydrolase (EC 3.6.1.11, 3.6.1.40), encoded by MM_RS07135 [MM_1376]. KEGG R03409.
- dIDP + ATP ⇌ dITP + ADP in the intracellular. ATP:dIDP phosphotransferase (EC 2.7.4.6), encoded by ndk [MM_2464]. KEGG R03530.
- H2O + ATP ⇌ H(+) + ADP + phosphate in the intracellular. ATP phosphohydrolase (EC 3.6.3.6), encoded by MM_RS04070 [MM_0778] or MM_RS04075 [MM_0779] or MM_RS04080 [MM_0780] or MM_RS04085 [MM_0781] or MM_RS04090 [MM_0782] or MM_RS04095 [MM_0783] or MM_RS04100 [MM_0784] or MM_RS04105 [MM_0785] or ahaH [MM_0786] or MetaCyc_GCK2_2074_MONOMER or MetaCyc_GCK2_619_MONOMER or MetaCyc_GCK2_822_MONOMER or MetaCyc_GCK2_28_MONOMER or MetaCyc_GCK2_290_MONOMER or MetaCyc_GCK2_201_MONOMER. KEGG R00086.
- H(+) + AMP + ADP ⇌ adenosine + ATP in the intracellular. ATP:adenosine 5'-phosphotransferase (EC 2.7.1.20, 2.7.1.74), encoded by surE [MM_1391]. KEGG R00185.
- adenosine + phosphate ⇌ AMP + H2O in the intracellular. Adenosine 5'-monophosphate phosphohydrolase (EC 3.1.3.1, 3.1.3.2, 3.1.3.31, 3.1.3.5, 3.1.3.6, 3.6.1.11, 3.6.1.5, 3.6.1.9), encoded by surE [MM_1391]. KEGG R00183.
- adenosine + phosphate ⇌ adenine + alpha-D-ribose 1-phosphate(2-) in the intracellular. Adenosine:phosphate alpha-D-ribosyltransferase (EC 2.4.2.1, 2.4.2.28), no gene assigned. KEGG R01561.

Genes: pyk, ndk, ppsA, MetaCyc_GCK2_735_MONOMER, MM_RS11425, MetaCyc_GCK2_2262_MONOMER, glmM, MM_RS14680, purF, MetaCyc_GCK2_355_MONOMER, purD, MetaCyc_GCK2_150_MONOMER, purN, purH, MetaCyc_GCK2_460_MONOMER, purM, MetaCyc_GCK2_1454_MONOMER, MM_RS03105, MM_RS07705, MetaCyc_GCK2_922_MONOMER, purB, MetaCyc_GCK2_966_MONOMER, purC, MetaCyc_GCK2_879_MONOMER, cyaB, MetaCyc_GCK2_892_MONOMER, MM_RS03120, spt4, MM_RS09115, MM_RS09125, MM_RS09745, MM_RS11175, rpoA2, MM_RS11765, rpoB, MM_RS11775, MM_RS11780, MM_RS13150, MM_RS17955, MM_RS07245, nrdD, MM_RS06445, MM_RS06975, priL, MM_RS10390, MetaCyc_GCK2_2522_MONOMER, MetaCyc_GCK2_2891_MONOMER, MM_RS11120, MetaCyc_GCK2_2202_MONOMER, MM_RS04200, MetaCyc_GCK2_825_MONOMER, surE, hpt, MetaCyc_GCK2_1925_MONOMER, ade, MetaCyc_GCK2_2971_MONOMER, guaA, MM_RS06570, MM_RS11295, MetaCyc_GCK2_2491_MONOMER, MetaCyc_GCK2_1248_MONOMER, MetaCyc_GCK2_1302_MONOMER, MetaCyc_GCK2_2237_MONOMER, MM_RS07135, purL, purS, purQ, MetaCyc_GCK2_884_MONOMER, MetaCyc_GCK2_2867_MONOMER, MetaCyc_GCK2_2868_MONOMER, MM_RS03155, MM_RS00400, MetaCyc_GCK2_78_MONOMER, MetaCyc_GCK2_1292_MONOMER, MetaCyc_GCK2_1531_MONOMER, MetaCyc_GCK2_2974_MONOMER, purE, MM_RS12240, MM_RS04070, MM_RS04075, MM_RS04080, MM_RS04085, MM_RS04090, MM_RS04095, MM_RS04100, MM_RS04105, ahaH, MetaCyc_GCK2_2074_MONOMER, MetaCyc_GCK2_619_MONOMER, MetaCyc_GCK2_822_MONOMER, MetaCyc_GCK2_28_MONOMER, MetaCyc_GCK2_290_MONOMER, MetaCyc_GCK2_201_MONOMER, MetaCyc_GCK2_2321_MONOMER, MetaCyc_GCK2_260_MONOMER, MetaCyc_GCK2_492_MONOMER, MetaCyc_GCK2_1657_MONOMER, MetaCyc_GCK2_2203_MONOMER, MetaCyc_GCK2_2416_MONOMER, MetaCyc_GCK2_602_MONOMER